Pathway: Metabolic pathways - Streptococcus periodonticum (part 4 of 4)
KEGG pathway spei01100
Organism: Streptococcus periodonticum (Prokaryotes > Bacteria > Bacilli > Streptococcus)
Genes are placed on KEGG's reference pathway by orthology. The organism may not use every step.

Further reactions:
Pyridoxamine phosphate <=> Pyridoxamine. ATP + Pyridoxamine <=> ADP + Pyridoxamine phosphate (R02493, EC 2.7.1.35). Catalysed by pyridoxine kinase: EHW89_07355.
O-Phospho-L-serine <=> L-Cysteine. O-Phospho-L-serine + Hydrogen sulfide <=> L-Cysteine + Orthophosphate (R07274, EC 2.5.1.47). Catalysed by cysteine synthase: cysK.
Thymine <=> Thymidine. Thymidine + Orthophosphate <=> Thymine + 2-Deoxy-D-ribose 1-phosphate (R01570, EC 2.4.2.2). Catalysed by pyrimidine-nucleoside phosphorylase: EHW89_04860.
Thymidine <=> dTMP. ATP + Thymidine <=> ADP + dTMP (R01567, EC 2.7.1.21). Catalysed by thymidine kinase: EHW89_04330.
Thymidine <=> dTMP. dTMP + H2O <=> Thymidine + Orthophosphate (R01569, EC 3.1.3.-). Catalysed by pyrimidine 5'-nucleotidase: EHW89_09125; pyrimidine 5'-nucleotidase: EHW89_05460.
Biotin <=> Biotinyl-5'-AMP. ATP + Biotin <=> Diphosphate + Biotinyl-5'-AMP (R01074, EC 6.3.4.15). Catalysed by BirA family transcriptional regulator, biotin operon repressor / biotin---[acetyl-CoA-carboxylase] ligase: birA (EHW89_05005).
Biotinyl-5'-AMP <=> Holo-[carboxylase]. Biotinyl-5'-AMP + Apo-[carboxylase] <=> AMP + Holo-[carboxylase] (R05145, EC 6.3.4.15). Catalysed by BirA family transcriptional regulator, biotin operon repressor / biotin---[acetyl-CoA-carboxylase] ligase: birA.
Starch <=> Dextrin. Starch <=> Dextrin + Maltose (R02112, EC 3.2.1.1). Catalysed by alpha-amylase: EHW89_04890.
Maltodextrin <=> Maltose. Maltodextrin + H2O <=> Maltose (R11262, EC 3.2.1.1). Catalysed by alpha-amylase: EHW89_04890.
Maltose <=> D-Glucose. Amylose + n D-Glucose <=> n Maltose (R05196, EC 2.4.1.25). Catalysed by 4-alpha-glucanotransferase: malQ.
S-Adenosyl-L-homocysteine <=> S-Inosyl-L-homocysteine. S-Adenosyl-L-homocysteine + H2O <=> S-Inosyl-L-homocysteine + Ammonia (R00193, EC 3.5.4.28). Catalysed by 5-methylthioadenosine/S-adenosylhomocysteine deaminase: EHW89_07910.
Tetrahydrobiopterin <=> 7,8-Dihydrobiopterin. Tetrahydrobiopterin + NADP+ <=> 7,8-Dihydrobiopterin + NADPH + H+ (R11765, EC 1.5.1.3). Catalysed by dihydrofolate reductase: EHW89_03705.
N-Acetylneuraminate <=> N-Acetyl-D-mannosamine. N-Acetylneuraminate <=> N-Acetyl-D-mannosamine + Pyruvate (R01811, EC 4.1.3.3). Catalysed by N-acetylneuraminate lyase: EHW89_00460.
Propanoate <=> Propanoyl phosphate. ATP + Propanoate <=> ADP + Propanoyl phosphate (R01353, EC 2.7.2.1). Catalysed by acetate kinase: EHW89_01075.
D-Galactosamine 6-phosphate <=> D-Tagatose 6-phosphate. D-Galactosamine 6-phosphate + H2O <=> D-Tagatose 6-phosphate + Ammonia (R08365, EC 3.5.99.-). Catalysed by D-galactosamine 6-phosphate deaminase/isomerase: EHW89_00380.
D-Tagatose 6-phosphate <=> D-Tagatose 1,6-bisphosphate. D-Tagatose 6-phosphate + ATP <=> D-Tagatose 1,6-bisphosphate + ADP (R03236, EC 2.7.1.11, 2.7.1.144). Catalysed by 6-phosphofructokinase 1: pfkA; tagatose 6-phosphate kinase: EHW89_06410.
D-Tagatose 1,6-bisphosphate <=> D-Glyceraldehyde 3-phosphate. D-Tagatose 1,6-bisphosphate <=> Glycerone phosphate + D-Glyceraldehyde 3-phosphate (R01069, EC 4.1.2.40). Catalysed by tagatose 1,6-diphosphate aldolase: lacD (EHW89_00385), lacD (EHW89_06445).
D-Tagatose 6-phosphate <=> D-Tagatose 1,6-bisphosphate. CTP + D-Tagatose 6-phosphate <=> CDP + D-Tagatose 1,6-bisphosphate (R03237, EC 2.7.1.11). Catalysed by 6-phosphofructokinase 1: pfkA.
D-Tagatose 6-phosphate <=> D-Tagatose 1,6-bisphosphate. UTP + D-Tagatose 6-phosphate <=> UDP + D-Tagatose 1,6-bisphosphate (R03238, EC 2.7.1.11). Catalysed by 6-phosphofructokinase 1: pfkA.
D-Tagatose 6-phosphate <=> D-Tagatose 1,6-bisphosphate. ITP + D-Tagatose 6-phosphate <=> IDP + D-Tagatose 1,6-bisphosphate (R03239, EC 2.7.1.11). Catalysed by 6-phosphofructokinase 1: pfkA.
myo-Inositol 4-phosphate <=> myo-Inositol. myo-Inositol 4-phosphate + H2O <=> myo-Inositol + Orthophosphate (R01186, EC 3.1.3.25). Catalysed by myo-inositol-1(or 4)-monophosphatase: EHW89_05265.
Glycerone <=> Glycerone phosphate. Phosphoenolpyruvate + Glycerone <=> Pyruvate + Glycerone phosphate (R01012, EC 2.7.1.121). Catalysed by phosphoenolpyruvate---glycerone phosphotransferase subunit DhaK: dhaK (EHW89_00325); phosphoenolpyruvate---glycerone phosphotransferase subunit DhaL: dhaL (EHW89_00330); phosphoenolpyruvate---glycerone phosphotransferase subunit DhaM: dhaM (EHW89_00335).
Glycerone <=> Glycerol. Glycerol + NAD+ <=> Glycerone + NADH + H+ (R01034, EC 1.1.1.6). Catalysed by glycerol dehydrogenase: EHW89_06150.
3,4-Dihydroxymandelaldehyde <=> 3,4-Dihydroxyphenylethyleneglycol. 3,4-Dihydroxyphenylethyleneglycol + NAD+ <=> 3,4-Dihydroxymandelaldehyde + NADH + H+ (R04880, EC 1.1.1.1). Catalysed by acetaldehyde dehydrogenase / alcohol dehydrogenase: EHW89_00420.
3'-Phosphoadenylyl sulfate <=> Adenylyl sulfate. 3'-Phosphoadenylyl sulfate + H2O <=> Adenylyl sulfate + Orthophosphate (R00508, EC 3.1.3.7). Catalysed by bifunctional oligoribonuclease and PAP phosphatase NrnA: EHW89_06240.
Lactose <=> Lactose 6'-phosphate. Protein N(pi)-phospho-L-histidine + Lactose <=> Protein histidine + Lactose 6'-phosphate (R04393, EC 2.7.1.207). Catalysed by lactose PTS system EIIA component: EHW89_06390; lactose PTS system EIICB component: EHW89_06385.
Lactose 6'-phosphate <=> D-Galactose 6-phosphate. Lactose 6'-phosphate + H2O <=> beta-D-Glucose + D-Galactose 6-phosphate (R03256, EC 3.2.1.85). Catalysed by 6-phospho-beta-galactosidase: lacG (EHW89_06395).
D-Galactose 6-phosphate <=> D-Tagatose 6-phosphate (R03240, EC 5.3.1.26). Catalysed by galactose-6-phosphate isomerase: lacA (EHW89_06430), lacB (EHW89_06435).
Raffinose <=> Melibiose. Raffinose + H2O <=> Melibiose + D-Fructose (R02410, EC 3.2.1.26). Catalysed by beta-fructofuranosidase: EHW89_07280.
Stachyose <=> D-Gal alpha 1->6D-Gal alpha 1->6D-Glucose. Stachyose + H2O <=> D-Gal alpha 1->6D-Gal alpha 1->6D-Glucose + D-Fructose (R03635, EC 3.2.1.26). Catalysed by beta-fructofuranosidase: EHW89_07280.
sn-Glycerol 3-phosphate <=> Glycerone phosphate. sn-Glycerol 3-phosphate + NAD+ <=> Glycerone phosphate + NADH + H+ (R00842, EC 1.1.1.94). Catalysed by glycerol-3-phosphate dehydrogenase (NAD(P)+): EHW89_08005.
sn-Glycerol 3-phosphate <=> Glycerone phosphate. sn-Glycerol 3-phosphate + NADP+ <=> Glycerone phosphate + NADPH + H+ (R00844, EC 1.1.1.94). Catalysed by glycerol-3-phosphate dehydrogenase (NAD(P)+): EHW89_08005.
sn-Glycerol 3-phosphate <=> Glycerol. ATP + Glycerol <=> ADP + sn-Glycerol 3-phosphate (R00847, EC 2.7.1.30). Catalysed by glycerol kinase: glpK (EHW89_08165).
sn-Glycerol 3-phosphate <=> 1-Acyl-sn-glycerol 3-phosphate. Acyl phosphate + sn-Glycerol 3-phosphate <=> 1-Acyl-sn-glycerol 3-phosphate + Orthophosphate (R12241, EC 2.3.1.275). Catalysed by acyl phosphate:glycerol-3-phosphate acyltransferase: plsY (EHW89_04715).
1,2-Diacyl-sn-glycerol <=> Phosphatidate. ATP + 1,2-Diacyl-sn-glycerol <=> ADP + Phosphatidate (R02240, EC 2.7.1.107). Catalysed by diacylglycerol kinase (ATP): EHW89_04140.
Diglucosyldiacylglycerol <=> Glycerophosphoglycoglycerolipid. Phosphatidylglycerol + Diglucosyldiacylglycerol <=> 1,2-Diacyl-sn-glycerol + Glycerophosphoglycoglycerolipid (R05081, EC 2.7.8.20). Catalysed by lipoteichoic acid synthase: EHW89_05885.
1,2-Diacyl-sn-glycerol <=> 1,2-Diacyl-3-alpha-D-glucosyl-sn-glycerol. UDP-glucose + 1,2-Diacyl-sn-glycerol <=> UDP + 1,2-Diacyl-3-alpha-D-glucosyl-sn-glycerol (R10850, EC 2.4.1.337). Catalysed by 1,2-diacylglycerol 3-alpha-glucosyltransferase: EHW89_03235.
1,2-Diacyl-3-alpha-D-glucosyl-sn-glycerol <=> alpha-Kojibiosyldiacylglycerol. UDP-glucose + 1,2-Diacyl-3-alpha-D-glucosyl-sn-glycerol <=> UDP + alpha-Kojibiosyldiacylglycerol (R05164, EC 2.4.1.208). Catalysed by 1,2-diacylglycerol-3-alpha-glucose alpha-1,2-glucosyltransferase: EHW89_03230.
alpha-Kojibiosyldiacylglycerol <=> Glycerophosphoglycoglycerolipid. Phosphatidylglycerol + alpha-Kojibiosyldiacylglycerol <=> 1,2-Diacyl-sn-glycerol + Glycerophosphoglycoglycerolipid (R10849, EC 2.7.8.20). Catalysed by lipoteichoic acid synthase: EHW89_05885.
N-Acetyl-D-glucosamine 6-phosphate <=> D-Glucosamine 6-phosphate. N-Acetyl-D-glucosamine 6-phosphate + H2O <=> D-Glucosamine 6-phosphate + Acetate (R02059, EC 3.5.1.25). Catalysed by N-acetylglucosamine-6-phosphate deacetylase: nagA (EHW89_01575).
N-Acetyl-D-glucosamine 6-phosphate <=> N-Acetyl-D-mannosamine 6-phosphate (R02087, EC 5.1.3.9). Catalysed by N-acylglucosamine-6-phosphate 2-epimerase: EHW89_00430.
CDP-diacylglycerol <=> Phosphatidylglycerophosphate. CDP-diacylglycerol + sn-Glycerol 3-phosphate <=> CMP + Phosphatidylglycerophosphate (R01801, EC 2.7.8.5). Catalysed by CDP-diacylglycerol---glycerol-3-phosphate 3-phosphatidyltransferase: pgsA (EHW89_09250).
Phosphatidylglycerophosphate <=> Phosphatidylglycerol. Phosphatidylglycerophosphate + H2O <=> Phosphatidylglycerol + Orthophosphate (R02029, EC 3.1.3.27). Catalysed by phosphatidylglycerophosphatase: EHW89_07140.
Cardiolipin <=> Phosphatidylglycerol. 2 Phosphatidylglycerol <=> Cardiolipin + Glycerol (R07390, EC 2.7.8.-). Catalysed by cardiolipin synthase A/B: cls (EHW89_08710).
D-Glucose 6-phosphate <=> D-Glucose. ATP + D-Glucose <=> ADP + D-Glucose 6-phosphate (R00299, EC 2.7.1.2). Catalysed by glucokinase: EHW89_04925.
D-Glucose 6-phosphate <=> D-Fructose 6-phosphate (R00771, EC 5.3.1.9). Catalysed by glucose-6-phosphate isomerase: EHW89_08170.
Cys-Gly <=> Glycine + L-Cysteine. Cys-Gly + H2O <=> L-Cysteine + Glycine (R00899, EC 3.4.11.2). Catalysed by aminopeptidase N: EHW89_05535.
R-S-Cysteinylglycine <=> S-Substituted L-cysteine. R-S-Cysteinylglycine + H2O <=> S-Substituted L-cysteine + Glycine (R04951, EC 3.4.11.2). Catalysed by aminopeptidase N: EHW89_05535.
Glutathione disulfide <=> Glutathione. 2 Glutathione + NADP+ <=> Glutathione disulfide + NADPH + H+ (R00115, EC 1.8.1.7). Catalysed by glutathione reductase (NADPH): EHW89_05440.
L-Asparagine <=> L-Aspartate. L-Asparagine + H2O <=> L-Aspartate + Ammonia (R00485, EC 3.5.1.1). Catalysed by L-asparaginase: EHW89_07200.
ITP <=> IMP. ITP + H2O <=> IMP + Diphosphate (R00720, EC 3.6.1.66). Catalysed by XTP/dITP diphosphohydrolase: EHW89_06760.
ITP <=> IDP. ATP + IDP <=> ADP + ITP (R00722, EC 2.7.4.6). Catalysed by nucleoside-diphosphate kinase: EHW89_03800.
Ethanol <=> Acetaldehyde. Ethanol + NAD+ <=> Acetaldehyde + NADH + H+ (R00754, EC 1.1.1.1). Catalysed by acetaldehyde dehydrogenase / alcohol dehydrogenase: EHW89_00420.
ADP-ribose <=> D-Ribose 5-phosphate. ADP-ribose + H2O <=> AMP + D-Ribose 5-phosphate (R01054, EC 3.6.1.13, 3.6.1.-). Catalysed by ADP-ribose diphosphatase: EHW89_02515.
Butanal <=> Butanoyl-CoA. Butanal + CoA + NAD+ <=> Butanoyl-CoA + NADH + H+ (R01172, EC 1.2.1.10). Catalysed by acetaldehyde dehydrogenase / alcohol dehydrogenase: EHW89_00420.
L-Asparagine <=> 2-Oxosuccinamate. L-Asparagine + 2-Oxo acid <=> 2-Oxosuccinamate + L-Amino acid (R01346, EC 2.6.1.14). Catalysed by asparagine---oxo-acid transaminase: EHW89_04795.
Deoxycytidine <=> dCMP. dCMP + H2O <=> Deoxycytidine + Orthophosphate (R01664, EC 3.1.3.-). Catalysed by pyrimidine 5'-nucleotidase: EHW89_09125; pyrimidine 5'-nucleotidase: EHW89_05460.
Butanoic acid <=> Butanoyl-CoA. Butanoyl-CoA + Acetate <=> Butanoic acid + Acetyl-CoA (R01179, EC 2.8.3.8). Catalysed by acetate CoA/acetoacetate CoA-transferase alpha subunit: EHW89_04610; acetate CoA/acetoacetate CoA-transferase beta subunit: EHW89_04605.
(R)-S-Lactoylglutathione <=> (R)-Lactate. (R)-S-Lactoylglutathione + H2O <=> Glutathione + (R)-Lactate (R01736, EC 3.1.2.6). Catalysed by hydroxyacylglutathione hydrolase: EHW89_02815.
O-Acetyl-L-homoserine <=> L-Homoserine. Acetyl-CoA + L-Homoserine <=> CoA + O-Acetyl-L-homoserine (R01776, EC 2.3.1.31). Catalysed by homoserine O-succinyltransferase/O-acetyltransferase: EHW89_03070.
(S)-Lactaldehyde <=> Methylglyoxal. (S)-Lactaldehyde + NAD+ <=> Methylglyoxal + NADH + H+ (R10715, EC 1.1.1.6). Catalysed by glycerol dehydrogenase: EHW89_06150.
Nicotinamide-beta-riboside <=> Nicotinamide. Nicotinamide-beta-riboside + Orthophosphate <=> Nicotinamide + alpha-D-Ribose 1-phosphate (R02294, EC 2.4.2.1). Catalysed by purine-nucleoside phosphorylase: EHW89_05900; purine-nucleoside phosphorylase: deoD.
Nicotinamide D-ribonucleotide <=> NAD+. ATP + Nicotinamide D-ribonucleotide <=> Diphosphate + NAD+ (R00137, EC 2.7.7.18). Catalysed by nicotinate-nucleotide adenylyltransferase: EHW89_07125.
Deoxycytidine <=> Deoxyuridine. Deoxycytidine + H2O <=> Deoxyuridine + Ammonia (R02485, EC 3.5.4.5). Catalysed by cytidine deaminase: EHW89_04850.
Deoxyuridine <=> dUMP. ATP + Deoxyuridine <=> ADP + dUMP (R02099, EC 2.7.1.21). Catalysed by thymidine kinase: EHW89_04330.
Deoxyuridine <=> dUMP. dUMP + H2O <=> Deoxyuridine + Orthophosphate (R02102, EC 3.1.3.-). Catalysed by pyrimidine 5'-nucleotidase: EHW89_09125; pyrimidine 5'-nucleotidase: EHW89_05460.
Deoxyuridine <=> Uracil. Deoxyuridine + Orthophosphate <=> Uracil + 2-Deoxy-D-ribose 1-phosphate (R02484, EC 2.4.2.2, 2.4.2.1). Catalysed by pyrimidine-nucleoside phosphorylase: EHW89_04860; purine-nucleoside phosphorylase: EHW89_05900; purine-nucleoside phosphorylase: deoD.
(R)-S-Lactoylglutathione <=> Methylglyoxal. (R)-S-Lactoylglutathione <=> Glutathione + Methylglyoxal (R02530, EC 4.4.1.5). Catalysed by lactoylglutathione lyase: EHW89_03480, EHW89_07850.
beta-D-Fructose 6-phosphate <=> alpha-D-Glucose 6-phosphate. alpha-D-Glucose 6-phosphate <=> beta-D-Fructose 6-phosphate (R02740, EC 5.3.1.9). Catalysed by glucose-6-phosphate isomerase: EHW89_08170.
2-Deoxy-D-ribose 5-phosphate <=> D-Glyceraldehyde 3-phosphate. 2-Deoxy-D-ribose 5-phosphate <=> D-Glyceraldehyde 3-phosphate + Acetaldehyde (R01066, EC 4.1.2.4). Catalysed by deoxyribose-phosphate aldolase: deoC (EHW89_04855).
3-Oxoacyl-[acyl-carrier protein] <=> (3R)-3-Hydroxyacyl-[acyl-carrier protein]. (3R)-3-Hydroxyacyl-[acyl-carrier protein] + NADP+ <=> 3-Oxoacyl-[acyl-carrier protein] + NADPH + H+ (R02767, EC 1.1.1.100). Catalysed by 3-oxoacyl-[acyl-carrier protein] reductase: fabG, EHW89_02495.
(3R)-3-Hydroxyacyl-[acyl-carrier protein] <=> trans-2,3-Dehydroacyl-[acyl-carrier protein]. (3R)-3-Hydroxyacyl-[acyl-carrier protein] <=> trans-2,3-Dehydroacyl-[acyl-carrier protein] + H2O (R10208, EC 4.2.1.59). Catalysed by 3-hydroxyacyl-[acyl-carrier-protein] dehydratase: fabZ.
UDP-N-acetylmuramoyl-L-alanine <=> UDP-N-acetylmuramoyl-L-alanyl-D-glutamate. ATP + UDP-N-acetylmuramoyl-L-alanine + D-Glutamate <=> ADP + Orthophosphate + UDP-N-acetylmuramoyl-L-alanyl-D-glutamate (R02783, EC 6.3.2.9). Catalysed by UDP-N-acetylmuramoylalanine--D-glutamate ligase: EHW89_02150.
UDP-N-acetylmuramoyl-L-alanyl-D-glutamate <=> UDP-N-acetylmuramoyl-L-alanyl-gamma-D-glutamyl-L-lysine. ATP + UDP-N-acetylmuramoyl-L-alanyl-D-glutamate + L-Lysine <=> ADP + Orthophosphate + UDP-N-acetylmuramoyl-L-alanyl-gamma-D-glutamyl-L-lysine (R02786, EC 6.3.2.7). Catalysed by UDP-N-acetylmuramoyl-L-alanyl-D-glutamate-L-lysine ligase: murE (EHW89_02275).
UDP-N-acetylmuramoyl-L-alanyl-gamma-D-glutamyl-L-lysine <=> UDPMurNAc(oyl-L-Ala-D-gamma-Glu-L-Lys-D-Ala-D-Ala). ATP + UDP-N-acetylmuramoyl-L-alanyl-gamma-D-glutamyl-L-lysine + D-Alanyl-D-alanine <=> ADP + Orthophosphate + UDPMurNAc(oyl-L-Ala-D-gamma-Glu-L-Lys-D-Ala-D-Ala) (R04573, EC 6.3.2.10). Catalysed by UDP-N-acetylmuramoyl-tripeptide--D-alanyl-D-alanine ligase: EHW89_06490.
UDPMurNAc(oyl-L-Ala-D-gamma-Glu-L-Lys-D-Ala-D-Ala) <=> MurAc(oyl-L-Ala-D-gamma-Glu-L-Lys-D-Ala-D-Ala)-diphospho-undecaprenol. UDPMurNAc(oyl-L-Ala-D-gamma-Glu-L-Lys-D-Ala-D-Ala) + di-trans,poly-cis-Undecaprenyl phosphate <=> UMP + MurAc(oyl-L-Ala-D-gamma-Glu-L-Lys-D-Ala-D-Ala)-diphospho-undecaprenol (R05629, EC 2.7.8.13). Catalysed by phospho-N-acetylmuramoyl-pentapeptide-transferase: EHW89_01645.
MurAc(oyl-L-Ala-D-gamma-Glu-L-Lys-D-Ala-D-Ala)-diphospho-undecaprenol <=> Undecaprenyl-diphospho-N-acetylmuramoyl-(N-acetylglucosamine)-L-alanyl-gamma-D-glutamyl-L-lysyl-D-alanyl-D-alanine. MurAc(oyl-L-Ala-D-gamma-Glu-L-Lys-D-Ala-D-Ala)-diphospho-undecaprenol + UDP-N-acetyl-alpha-D-glucosamine <=> Undecaprenyl-diphospho-N-acetylmuramoyl-(N-acetylglucosamine)-L-alanyl-gamma-D-glutamyl-L-lysyl-D-alanyl-D-alanine + UDP (R05662, EC 2.4.1.227). Catalysed by UDP-N-acetylglucosamine--N-acetylmuramyl-(pentapeptide) pyrophosphoryl-undecaprenol N-acetylglucosamine transferase: EHW89_02155.
Undecaprenyl-diphospho-N-acetylmuramoyl-(N-acetylglucosamine)-L-alanyl-gamma-D-glutamyl-L-lysyl-D-alanyl-D-alanine <=> Undecaprenyl-diphospho-N-acetylmuramoyl-(N-acetylglucosamine)-L-alanyl-D-isoglutaminyl-L-lysyl-D-alanyl-D-alanine. ATP + Undecaprenyl-diphospho-N-acetylmuramoyl-(N-acetylglucosamine)-L-alanyl-gamma-D-glutamyl-L-lysyl-D-alanyl-D-alanine + Ammonia <=> ADP + Orthophosphate + Undecaprenyl-diphospho-N-acetylmuramoyl-(N-acetylglucosamine)-L-alanyl-D-isoglutaminyl-L-lysyl-D-alanyl-D-alanine (R05030, EC 6.3.5.13). Catalysed by lipid II isoglutaminyl synthase (glutamine-hydrolysing): EHW89_03410; lipid II isoglutaminyl synthase (glutamine-hydrolysing): EHW89_03415.
Undecaprenyl-diphospho-N-acetylmuramoyl-(N-acetylglucosamine)-L-alanyl-gamma-D-glutamyl-L-lysyl-D-alanyl-D-alanine <=> Undecaprenyl-diphospho-N-acetylmuramoyl-(N-acetylglucosamine)-L-alanyl-gamma-D-glutamyl-L-lysyl-(L-alanyl)-D-alanyl-D-alanine. L-Alanyl-tRNA + Undecaprenyl-diphospho-N-acetylmuramoyl-(N-acetylglucosamine)-L-alanyl-gamma-D-glutamyl-L-lysyl-D-alanyl-D-alanine <=> tRNA(Ala) + Undecaprenyl-diphospho-N-acetylmuramoyl-(N-acetylglucosamine)-L-alanyl-gamma-D-glutamyl-L-lysyl-(L-alanyl)-D-alanyl-D-alanine (R08779, EC 2.3.2.10). Catalysed by serine/alanine adding enzyme: EHW89_02750.
Undecaprenyl-diphospho-N-acetylmuramoyl-(N-acetylglucosamine)-L-alanyl-gamma-D-glutamyl-L-lysyl-(L-alanyl)-D-alanyl-D-alanine <=> Undecaprenyl-diphospho-N-acetylmuramoyl-(N-acetylglucosamine)-L-alanyl-gamma-D-glutamyl-L-lysyl-(L-alanyl-L-alanyl)-D-alanyl-D-alanine. L-Alanyl-tRNA + Undecaprenyl-diphospho-N-acetylmuramoyl-(N-acetylglucosamine)-L-alanyl-gamma-D-glutamyl-L-lysyl-(L-alanyl)-D-alanyl-D-alanine <=> tRNA(Ala) + Undecaprenyl-diphospho-N-acetylmuramoyl-(N-acetylglucosamine)-L-alanyl-gamma-D-glutamyl-L-lysyl-(L-alanyl-L-alanyl)-D-alanyl-D-alanine (R08780, EC 2.3.2.-). Catalysed by alanine adding enzyme: EHW89_02745.
XTP <=> Xanthosine 5'-phosphate. XTP + H2O <=> Xanthosine 5'-phosphate + Diphosphate (R02720, EC 3.6.1.66). Catalysed by XTP/dITP diphosphohydrolase: EHW89_06760.
Pantetheine <=> Pantetheine 4'-phosphate. ATP + Pantetheine <=> ADP + Pantetheine 4'-phosphate (R02971, EC 2.7.1.33). Catalysed by type I pantothenate kinase: EHW89_04870.
3-Mercaptolactate <=> Mercaptopyruvate. 3-Mercaptolactate + NAD+ <=> Mercaptopyruvate + NADH + H+ (R03104, EC 1.1.1.27). Catalysed by L-lactate dehydrogenase: EHW89_04650, EHW89_05835.
UDP-N-acetylmuramoyl-L-alanine <=> UDP-N-acetylmuramate. ATP + UDP-N-acetylmuramate + L-Alanine <=> ADP + Orthophosphate + UDP-N-acetylmuramoyl-L-alanine (R03193, EC 6.3.2.8). Catalysed by UDP-N-acetylmuramate--alanine ligase: EHW89_06840.
2-Carboxy-2,5-dihydro-5-oxofuran-2-acetate <=> 2-Oxo-2,3-dihydrofuran-5-acetate. 2-Carboxy-2,5-dihydro-5-oxofuran-2-acetate <=> 2-Oxo-2,3-dihydrofuran-5-acetate + CO2 (R03470, EC 4.1.1.44). Catalysed by 4-carboxymuconolactone decarboxylase: EHW89_03855, EHW89_08215.
Carbamate <=> Carbamoyl phosphate. ATP + Carbamate <=> ADP + Carbamoyl phosphate (R01395, EC 2.7.2.2, 6.3.5.5). Catalysed by carbamate kinase: arcC; carbamoyl-phosphate synthase large subunit: EHW89_03840; carbamoyl-phosphate synthase small subunit: EHW89_03835.
L-Selenocysteine <=> L-Alanine + Hydrogen selenide. L-Selenocysteine + Reduced acceptor <=> Hydrogen selenide + L-Alanine + Acceptor (R03599, EC 4.4.1.16). Catalysed by cysteine desulfurase / selenocysteine lyase: EHW89_01770.
Glutaminyl-tRNA <=> L-Glutamyl-tRNA(Gln). Glutaminyl-tRNA + L-Glutamate + Orthophosphate + ADP <=> L-Glutamyl-tRNA(Gln) + L-Glutamine + ATP + H2O (R03905, EC 6.3.5.7). Catalysed by aspartyl-tRNA(Asn)/glutamyl-tRNA(Gln) amidotransferase subunit A: gatA (EHW89_07160); aspartyl-tRNA(Asn)/glutamyl-tRNA(Gln) amidotransferase subunit B: gatB (EHW89_07155); aspartyl-tRNA(Asn)/glutamyl-tRNA(Gln) amidotransferase subunit C: gatC (EHW89_07165).
L-Glutamyl-tRNA(Gln) <=> L-Glutamate. ATP + L-Glutamate + tRNA(Gln) <=> AMP + Diphosphate + L-Glutamyl-tRNA(Gln) (R03651, EC 6.1.1.24). Catalysed by nondiscriminating glutamyl-tRNA synthetase: EHW89_00960.
L-Selenocystathionine <=> Selenohomocysteine. L-Selenocystathionine + H2O <=> Selenohomocysteine + Ammonia + Pyruvate (R04941, EC 4.4.1.13). Catalysed by cysteine-S-conjugate beta-lyase: EHW89_02290.
Selenohomocysteine <=> L-Selenomethionine. Selenohomocysteine + 5-Methyltetrahydropteroyltri-L-glutamate <=> L-Selenomethionine + Tetrahydropteroyltri-L-glutamate (R09365, EC 2.1.1.14). Catalysed by 5-methyltetrahydropteroyltriglutamate--homocysteine methyltransferase: EHW89_07760.
L-Selenomethionine <=> Selenomethionyl-tRNA(Met). ATP + L-Selenomethionine + tRNA(Met) <=> AMP + Diphosphate + Selenomethionyl-tRNA(Met) (R04773, EC 6.1.1.10). Catalysed by methionyl-tRNA synthetase: metG (EHW89_02430).
trans-3-Chloroallyl aldehyde <=> trans-3-Chloro-2-propene-1-ol. trans-3-Chloro-2-propene-1-ol + NAD+ <=> trans-3-Chloroallyl aldehyde + NADH + H+ (R05233, EC 1.1.1.1). Catalysed by acetaldehyde dehydrogenase / alcohol dehydrogenase: EHW89_00420.
cis-3-Chloroallyl aldehyde <=> cis-3-Chloro-2-propene-1-ol. cis-3-Chloro-2-propene-1-ol + NAD+ <=> cis-3-Chloroallyl aldehyde + NADH + H+ (R05234, EC 1.1.1.1). Catalysed by acetaldehyde dehydrogenase / alcohol dehydrogenase: EHW89_00420.
(R)-Lipoate <=> Lipoyl-AMP. ATP + (R)-Lipoate <=> Diphosphate + Lipoyl-AMP (R07770, EC 6.3.1.20). Catalysed by lipoate---protein ligase: EHW89_04510.
N-Acetyl-D-galactosamine <=> N-Acetyl-D-galactosamine 6-phosphate. N-Acetyl-D-galactosamine + Protein N(pi)-phospho-L-histidine <=> N-Acetyl-D-galactosamine 6-phosphate + Protein histidine (R08366, EC 2.7.1.-). Catalysed by N-acetylgalactosamine PTS system EIIA component: EHW89_01205.
D-Galactosamine <=> D-Galactosamine 6-phosphate. D-Galactosamine + Protein N(pi)-phospho-L-histidine <=> D-Galactosamine 6-phosphate + Protein histidine (R08367, EC 2.7.1.-). Catalysed by N-acetylgalactosamine PTS system EIIA component: EHW89_01205.
Maltose 6'-phosphate <=> Maltose. Maltose 6'-phosphate + H2O <=> Maltose + Orthophosphate (R10486, EC 3.1.3.90). Catalysed by maltose 6'-phosphate phosphatase: EHW89_06890.
Propane-1,2-diol <=> Hydroxyacetone. Propane-1,2-diol + NAD+ <=> Hydroxyacetone + NADH + H+ (R10717, EC 1.1.1.6). Catalysed by glycerol dehydrogenase: EHW89_06150.
L-Allothreonine <=> L-2-Amino-3-oxobutanoic acid. L-Allothreonine + NADP+ <=> L-2-Amino-3-oxobutanoic acid + NADPH + H+ (R10851, EC 1.1.1.381). Catalysed by 3-hydroxy acid dehydrogenase / malonic semialdehyde reductase: EHW89_06940.
(S)-2-Aminobutanoate <=> 2-Oxobutanoate. (S)-2-Aminobutanoate + 2-Oxoglutarate <=> 2-Oxobutanoate + L-Glutamate (R10991, EC 2.6.1.42). Catalysed by branched-chain amino acid aminotransferase: EHW89_04685.
(R)-Lipoate <=> Enzyme N6-(lipoyl)lysine. ATP + (R)-Lipoate + [Lipoyl-carrier protein]-L-lysine <=> Protein N6-(lipoyl)lysine + AMP + Diphosphate (R11143, EC 6.3.1.20). Catalysed by lipoate---protein ligase: EHW89_04510.
Acyl-[acyl-carrier protein] <=> Acyl phosphate. Acyl-[acyl-carrier protein] + Orthophosphate <=> Acyl phosphate + Acyl-carrier protein (R12240, EC 2.3.1.274). Catalysed by phosphate acyltransferase: plsX (EHW89_00225).
(R)-Lipoate <=> Lipoylprotein. ATP + (R)-Lipoate + Glycine cleavage system H <=> Lipoylprotein + AMP + Diphosphate (R12433, EC 6.3.1.20). Catalysed by lipoate---protein ligase: EHW89_04510.
Dihydrolipoate <=> Dihydrolipoyl-AMP. ATP + Dihydrolipoate <=> Dihydrolipoyl-AMP + Diphosphate (R12434). Catalysed by lipoate---protein ligase: EHW89_04510.
Acyl-[acyl-carrier protein] + Malonyl-[acyl-carrier protein] <=> 3-Oxoacyl-[acyl-carrier protein] + CO2 + Acyl-carrier protein (R02768, EC 2.3.1.179). Catalysed by 3-oxoacyl-[acyl-carrier-protein] synthase II: fabF.

Other genes on the map:
EHW89_06505: penicillin-binding protein 2 [K00687]
EHW89_00475: hypothetical protein [K02107]
atpB (EHW89_02975): F0F1 ATP synthase subunit [K02108]
atpF (EHW89_02980): ATP synthase F0 subunit [K02109]
EHW89_02990: F0F1 ATP synthase subunit alpha [K02111; EC 7.1.2.2, 7.2.2.1]
atpD (EHW89_03000): F0F1 ATP synthase subunit beta [K02112; EC 7.1.2.2, 7.2.2.1]
EHW89_02985: F0F1 ATP synthase subunit delta [K02113]
EHW89_03005: F0F1 ATP synthase subunit epsilon [K02114]
EHW89_02995: F0F1 ATP synthase subunit gamma [K02115]
EHW89_00490: hypothetical protein [K02121]
EHW89_00500: V-type ATP synthase subunit F [K02122]
EHW89_00480: V-type ATP synthase subunit I [K02123]
EHW89_00485: V-type ATP synthase subunit K [K02124]
EHW89_02680: glucosamine-6-phosphate deaminase [K02564; EC 3.5.99.6]
EHW89_00995: penicillin-binding protein [K03693]
EHW89_01830: PBP1A family penicillin-binding protein [K05366; EC 2.4.99.28, 3.4.16.4]
EHW89_01780: D-alanyl-D-alanine carboxypeptidase [K07258; EC 3.4.16.4]
EHW89_06255: D-alanyl-D-alanine carboxypeptidase family protein [K07260; EC 3.4.17.14]
EHW89_07820: YSIRK-type signal peptide-containing protein [K07260; EC 3.4.17.14]
EHW89_00620: penicillin-binding protein [K12555; EC 2.4.99.28, 3.4.16.4]
EHW89_01640: penicillin-binding protein [K12556]

Modules complete in this genome:
Cysteine biosynthesis, serine => cysteine (M00021)
C10-C20 isoprenoid biosynthesis, bacteria (M00364)
De novo purine biosynthesis, PRPP + glutamine => IMP (M00048)
Adenine ribonucleotide biosynthesis, IMP => ADP,ATP (M00049)
Guanine ribonucleotide biosynthesis, IMP => GDP,GTP (M00050)
Pyrimidine ribonucleotide biosynthesis, UMP => UDP/UTP,CDP/CTP (M00052)
Deoxyribonucleotide biosynthesis, ADP/GDP/CDP/UDP => dATP/dGTP/dCTP/dUTP (M00053)
C1-unit interconversion, prokaryotes (M00140)
Citrate cycle, first carbon oxidation, oxaloacetate => 2-oxoglutarate (M00010)
Glycolysis, core module involving three-carbon compounds (M00002)
Gluconeogenesis, oxaloacetate => fructose-6P (M00003)
Pentose phosphate pathway (Pentose phosphate cycle) (M00004)
PRPP biosynthesis, ribose-5P => PRPP (M00005)
Pentose phosphate pathway, oxidative phase, glucose-6P => ribulose-5P (M00006)
Glycolysis (Embden-Meyerhof pathway), glucose => pyruvate (M00001)
Pentose phosphate pathway, non-oxidative phase, fructose-6P => ribose-5P (M00007)
Proline biosynthesis, glutamate => proline (M00015)
Threonine biosynthesis, aspartate => homoserine => threonine (M00018)
Coenzyme A biosynthesis, pantothenate => CoA (M00120)
UDP-Glc biosynthesis, Glc => UDP-Glc (M00549)
Galactose degradation, Leloir pathway, galactose => alpha-D-glucose-1P (M00632)
UDP-Gal biosynthesis, Gal => UDP-Gal (M00554)
F-type ATPase, prokaryotes and chloroplasts (M00157)
V/A-type ATPase, prokaryotes (M00159)
Phosphate acetyltransferase-acetate kinase pathway, acetyl-CoA => acetate (M00579)
Fatty acid biosynthesis, initiation (M00082)
Fatty acid biosynthesis, elongation (M00083)
Pyruvate oxidation, pyruvate => acetyl-CoA (M00307)
Arginine biosynthesis, ornithine => arginine (M00844)
Glycogen degradation, glycogen => glucose-6P (M00855)
dTDP-L-Rha biosynthesis, Glc-1P => dTDP-L-Rha (M00793)
Glycogen biosynthesis, glucose-1P => glycogen/starch (M00854)
Pyrimidine deoxyribonucleotide biosynthesis, UDP => dTTP (M00938)
UDP-GlcNAc biosynthesis, prokaryotes, Fru-6P => UDP-GlcNAc (M00909)
UDP-MurNAc biosynthesis, Fru-6P => UDP-MurNAc (M00995)
